Cardiolipin Biosynthesis CL(i-12:0/13:0/i-13:0/i-22:0) (SMP0670003)

Organism: Rattus norvegicus
Category: Metabolite Pathway / Metabolic
Propagated by homology from SMP0228161

Description
Cardiolipin (CL) is an important component of the inner mitochondrial membrane where it constitutes about 20% of the total lipid composition. It is essential for the optimal function of numerous enzymes that are involved in mitochondrial energy metabolism (Wikipedia). Cardiolipin biosynthesis occurs mainly in the mitochondria, but there also exists an alternative synthesis route for CDP-diacylglycerol that takes place in the endoplasmic reticulum. This second route may supplement this pathway. All membrane-localized enzymes are coloured dark green in the image. First, dihydroxyacetone phosphate (or glycerone phosphate) from glycolysis is used by the cytosolic enzyme glycerol-3-phosphate dehydrogenase [NAD(+)] to synthesize sn-glycerol 3-phosphate. Second, the mitochondrial outer membrane enzyme glycerol-3-phosphate acyltransferase esterifies an acyl-group to the sn-1 position of sn-glycerol 3-phosphate to form 1-acyl-sn-glycerol 3-phosphate (lysophosphatidic acid or LPA). Third, the enzyme 1-acyl-sn-glycerol-3-phosphate acyltransferase converts LPA into phosphatidic acid (PA or 1,2-diacyl-sn-glycerol 3-phosphate) by esterifying an acyl-group to the sn-2 position of the glycerol backbone. PA is then transferred to the inner mitochondrial membrane to continue cardiolipin synthesis. Fourth, magnesium-dependent phosphatidate cytidylyltransferase catalyzes the conversion of PA into CDP-diacylglycerol. Fifth, CDP-diacylglycerol--glycerol-3-phosphate 3-phosphatidyltransferase synthesizes phosphatidylglycerophosphate (PGP). Sixth, phosphatidylglycerophosphatase and protein-tyrosine phosphatase dephosphorylates PGP to form phosphatidylglycerol (PG). Last, cardiolipin synthase catalyzes the synthesis of cardiolipin by transferring a phosphatidyl group from a second CDP-diacylglycerol to PG. It requires a divalent metal cation cofactor.

References
PMID 15057822, PMID 22673903, PMID 15489334, PMID 15632090